One subsystem of Curtobacterium sp. Leaf154 (dtriadis/ModelSEEDpy), a genome-scale metabolic model of Curtobacterium sp. Leaf154: 11 reactions and 12 genes.
The model file names no subsystems; reactions are grouped by the subsystem or pathway that their identifiers have in BiGG, VMH, KEGG or MetaCyc, so a group may be only a fragment of its pathway.

- H2O + N-Acetyl-D-glucosamine 6-phosphate <=> Acetate + D-Glucosamine phosphate in the cytosol. N-Acetyl-D-glucosamine-6-phosphate amidohydrolase (EC 3.5.1.25), encoded by ASF75_RS10890 or ASF75_RS12540 or ASF75_RS13700.
- H2O + D-Glucosamine phosphate => NH3 + D-fructose-6-phosphate in the cytosol. D-glucosamine-6-phosphate aminohydrolase (ketol isomerizing) (EC 3.5.99.6), encoded by ASF75_RS12570 or ASF75_RS13690.
- D-Glucosamine1-phosphate <=> D-Glucosamine phosphate in the cytosol. D-Glucosamine 1-phosphate 1,6-phosphomutase (EC 5.4.2.10), encoded by ASF75_RS13030.
- H2O + Phosphoenolpyruvate + N-Acetyl-D-mannosamine => Phosphate + Neu5Ac in the cytosol. phosphoenolpyruvate:N-acetyl-D-mannosamine C-(1-carboxyvinyl)transferase (phosphate-hydrolysing, 2-carboxy-2-oxoethyl-forming) (EC 2.5.1.56, 4.1.3.19), encoded by ASF75_RS11390.
- NADP + UDP-MurNAc <=> NADPH + H+ + UDP-N-acetylglucosamine enolpyruvate in the cytosol. UDP-N-acetylmuramate:NADP+ oxidoreductase (EC 1.1.1.158, 1.3.1.98), encoded by ASF75_RS09050.
- H2O + Chitobiose => 2 N-Acetyl-D-glucosamine in the cytosol. chitobiose N-acetylglucosaminohydrolase (EC 3.2.1.52), encoded by ASF75_RS06770.
- Acetyl-CoA + D-Glucosamine1-phosphate => CoA + H+ + N-Acetyl-D-glucosamine1-phosphate in the cytosol. Acetyl-CoA:D-glucosamine-1-phosphate N-acetyltransferase (EC 2.3.1.157), encoded by ASF75_RS15340 and ASF75_RS15340.
- UTP + N-Acetyl-D-glucosamine1-phosphate => PPi + UDP-N-acetylglucosamine in the cytosol. UTP:N-acetyl-alpha-D-glucosamine-1-phosphate uridylyltransferase (EC 2.7.7.23), encoded by ASF75_RS15340 and ASF75_RS15340.
- UDP-N-acetylglucosamine + Phosphoenolpyruvate => Phosphate + UDP-N-acetylglucosamine enolpyruvate in the cytosol. Phosphoenolpyruvate:UDP-N-acetyl-D-glucosamine 1-carboxyvinyl-transferase (EC 2.5.1.7), encoded by ASF75_RS02045 or ASF75_RS04460.
- UDP-N-acetylglucosamine => UDP-N-acetyl-D-galactosamine in the cytosol. UDP-N-acetyl-D-glucosamine 4-epimerase (EC 5.1.3.2, 5.1.3.7), no gene assigned.
- UDP-N-acetylglucosamine => UDP-N-acetyl-D-mannosamine in the cytosol. UDP-N-acetyl-D-glucosamine 2-epimerase (EC 5.1.3.14), no gene assigned.

Genes: ASF75_RS10890, ASF75_RS12540, ASF75_RS13700, ASF75_RS11390, ASF75_RS12570, ASF75_RS13690, ASF75_RS09050, ASF75_RS02045, ASF75_RS04460, ASF75_RS06770, ASF75_RS15340, ASF75_RS13030

Subsystem: Amino sugar and nucleotide sugar metabolism